Pantothenate and CoA biosynthesis in Corynebacterium resistens (strain DSM 45100 / JCM 12819 / GTC 2026)
Subsystem of Path2Models BMID000000140342, a genome-scale metabolic model of Corynebacterium resistens (strain DSM 45100 / JCM 12819 / GTC 2026). It holds 20 reactions and 26 genes.
The model assigns no subsystems; reactions are grouped by the KEGG pathway of their KEGG reaction, so a group may be only a fragment of its pathway. Arrows are two-way because the pipeline did not curate directions.

1. pyruvate:pyruvate acetaldehydetransferase (decarboxylating), EC 2.2.1.6, 4.1.3.18
   H(+) + 2 pyruvate ⇌ CO(2) + 2-acetyllactate  (intracellular)
   Genes: CRES_1371 or CRES_1372 or MetaCyc_GIVW_1406_MONOMER or MetaCyc_GIVW_1407_MONOMER

2. 2,3-Dihydroxy-3-methylbutanoate:NADP+ oxidoreductase (isomerizing), EC 1.1.1.86
   H(+) + 2-acetyllactate + NADPH ⇌ NADP(+) + 2,3-dihydroxy-3-methylbutanoate  (intracellular)
   Genes: CRES_1370 or MetaCyc_GIVW_1405_MONOMER

3. 2,3-Dihydroxy-3-methylbutanoate hydro-lyase, EC 4.2.1.9
   2,3-dihydroxy-3-methylbutanoate ⇌ H2O + 3-methyl-2-oxobutanoate  (intracellular)
   Genes: CRES_1375 or MetaCyc_GIVW_1410_MONOMER

4. L-Valine:2-oxoglutarate aminotransferase, EC 2.6.1.42, 2.6.1.6
   3-methyl-2-oxobutanoate + L-glutamate ⇌ L-valine zwitterion + 2-oxoglutarate  (intracellular)
   Genes: CRES_0749 or CRES_0073 or MetaCyc_GIVW_769_MONOMER

5. 5,10-Methylenetetrahydrofolate:3-methyl-2-oxobutanoate hydroxymethyltransferase, EC 2.1.2.11
   (6R)-5,10-methylenetetrahydrofolate + H2O + 3-methyl-2-oxobutanoate ⇌ (6S)-5,6,7,8-tetrahydrofolate + 2-dehydropantoate  (intracellular)
   Genes: CRES_0721 or MetaCyc_GIVW_742_MONOMER

6. (R)-Pantoate:NADP+ 2-oxidoreductase, EC 1.1.1.169
   H(+) + NADPH + 2-dehydropantoate ⇌ NADP(+) + (R)-pantoate  (intracellular)

7. (R)-Pantoate:beta-alanine ligase (AMP-forming), EC 6.3.2.1
   H(+) + diphosphate(3-) + AMP + (R)-pantothenate ⇌ beta-alanine zwitterion + ATP + (R)-pantoate  (intracellular)
   Genes: CRES_0190 or MetaCyc_GIVW_201_MONOMER

8. L-aspartate 1-carboxy-lyase (beta-alanine-forming), EC 4.1.1.11, 4.1.1.15
   H(+) + L-aspartate(1-) ⇌ CO(2) + beta-alanine zwitterion  (intracellular)
   Genes: CRES_0196 or MetaCyc_GIVW_207_MONOMER

9. Pantothenate amidohydrolase, EC 3.5.1.22
   H2O + (R)-pantothenate ⇌ beta-alanine zwitterion + (R)-pantoate  (intracellular)
   Genes: CRES_0190

10. N-[(R)-4'-Phosphopantothenoyl]-L-cysteine carboxy-lyase, EC 4.1.1.36
   H(+) + N-[(R)-4-phosphonatopantothenoyl]-L-cysteinate ⇌ CO(2) + D-pantetheine 4'-phosphate  (intracellular)
   Genes: CRES_1098 or MetaCyc_GIVW_1124_MONOMER

11. ATP:pantothenate 4'-phosphotransferase, EC 2.7.1.33, 2.7.1.34
   H(+) + D-pantetheine 4'-phosphate + ADP ⇌ pantetheine + ATP  (intracellular)
   Genes: CRES_1603

12. ATP:pantetheine-4'-phosphate adenylyltransferase, EC 2.7.7.3
   H(+) + ATP + D-pantetheine 4'-phosphate ⇌ diphosphate(3-) + 3'-dephospho-CoA(2-)  (intracellular)
   Genes: CRES_1300 or MetaCyc_GIVW_1333_MONOMER

13. ATP:dephospho-CoA 3'-phosphotransferase, EC 2.7.1.24
   H(+) + CoA + ADP ⇌ ATP + 3'-dephospho-CoA(2-)  (intracellular)
   Genes: CRES_0923 or MetaCyc_GIVW_944_MONOMER

14. Dephospho-CoA nucleotidohydrolase, EC 3.6.1.9
   H2O + 3'-dephospho-CoA(2-) ⇌ 2 H(+) + AMP + D-pantetheine 4'-phosphate  (intracellular)
   Genes: CRES_1300

15. [Acyl-carrier-protein] 4'-pantetheine-phosphohydrolase, EC 3.1.4.14
   H2O + holo-[acyl-carrier protein] ⇌ apo-[acyl-carrier protein] + D-pantetheine 4'-phosphate  (intracellular)

16. CoA:apo-[acyl-carrier-protein] pantetheinephosphotransferase, EC 2.7.8.-, 2.7.8.7
   CoA + apo-[acyl-carrier protein] ⇌ adenosine 3',5'-bisphosphate + holo-[acyl-carrier protein]  (intracellular)
   Genes: MetaCyc_GIVW_1263_MONOMER

17. (R)-4'-Phosphopantothenate:L-cysteine ligase, EC 6.3.2.5
   H(+) + diphosphate(3-) + AMP + N-[(R)-4-phosphonatopantothenoyl]-L-cysteinate ⇌ ATP + (R)-4'-phosphopantothenate + L-cysteine zwitterion  (intracellular)
   Genes: CRES_1098

18. (R)-4'-Phosphopantothenate:L-cysteine ligase, EC 6.3.2.5
   (R)-4'-phosphopantothenate + L-cysteine zwitterion + CTP(3-) ⇌ H(+) + diphosphate(3-) + CMP + N-[(R)-4-phosphonatopantothenoyl]-L-cysteinate  (intracellular)
   Genes: CRES_1098 or MetaCyc_GIVW_1124_MONOMER

19. ATP:pantothenate 4'-phosphotransferase, EC 2.7.1.33
   H(+) + N-[(R)-4-phosphonatopantothenoyl]-L-cysteinate + ADP ⇌ ATP + N-[(R)-pantothenoyl]-L-cysteinate  (intracellular)
   Genes: CRES_1603

20. ATP:pantothenate 4'-phosphotransferase, EC 2.7.1.33
   H(+) + (R)-4'-phosphopantothenate + ADP ⇌ ATP + (R)-pantothenate  (intracellular)
   Genes: CRES_1603 or MetaCyc_GIVW_1637_MONOMER